One subsystem of Gut microbiome atlas model msp_0463, a genome-scale metabolic model of [Clostridium] sp. CAG:167 (metagenomic species pangenome msp_0463): 31 reactions.
The model file names no subsystems; reactions are grouped by the subsystem or pathway that their identifiers have in BiGG, VMH, KEGG or MetaCyc, so a group may be only a fragment of its pathway.

- Acetyl-CoA + L-Serine => CoA + O-Acetyl-L-serine in the cytosol. serine O-acetyltransferase (EC 2.3.1.30), no gene assigned.
- H2S + O-Acetyl-L-serine => Acetate + H+ + L-Cysteine in the cytosol. O3-Acetyl-L-serine acetate-lyase (adding hydrogen sulfide) (EC 2.5.1.47, 2.5.1.65, 4.2.99.8), no gene assigned.
- L-Cysteine + O-Acetyl-L-homoserine <=> Acetate + Cystathionine in the cytosol. O-Acetyl-L-homoserine succinate-lyase (adding cysteine) (EC 2.5.1.49, 4.2.99.9), no gene assigned.
- H2O + L-Cysteine => NH3 + Pyruvate + H2S in the cytosol. L-Cysteine L-homocysteine-lyase (deaminating) (EC 4.1.99.1, 4.4.1.1, 4.4.1.8), no gene assigned.
- H2O + L-Cystine <=> NH3 + Pyruvate + Thiocysteine in the cytosol. L-Cystine Lysteine-lyase (deaminating) (EC 4.4.1.1, 4.4.1.8), no gene assigned.
- H2S + O-Acetyl-L-homoserine => Acetate + H+ + Homocysteine in the cytosol. O-Acetyl-L-homoserine acetate-lyase (adding methanethiol) (EC 2.5.1.49, 4.2.99.8, 4.2.99.10), no gene assigned.
- 5-Methyltetrahydrofolate + Homocysteine => L-Methionine + Tetrahydrofolate in the cytosol. 5-Methyltetrahydrofolate:L-homocysteine S-methyltransferase (EC 2.1.1.13, 2.1.1.14), no gene assigned.
- H2O + ATP + L-Methionine <=> Phosphate + PPi + S-Adenosyl-L-methionine in the cytosol. ATP:L-methione S-adenosyltransferase (EC 2.5.1.6), no gene assigned.
- S-Adenosyl-L-methionine + H+ => CO2 + S-Adenosylmethioninamine in the cytosol. S-Adenosyl-L-methionine carboxy-lyase (EC 4.1.1.50), no gene assigned.
- Putrescine + S-Adenosylmethioninamine => H+ + 5-Methylthioadenosine + Spermidine in the cytosol. S-Adenosylmethioninamine:putrescine 3-aminopropyltransferase (EC 2.5.1.16), no gene assigned.
- H2O + 5-Methylthioadenosine <=> Adenine + 5-Methylthio-D-ribose in the cytosol. Methylthioadenosine methylthioribohydrolase (EC 3.2.2.16, 3.2.2.9), no gene assigned.
- H2O + S-Adenosyl-homocysteine <=> Adenine + S-Ribosylhomocysteine in the cytosol. S-Adenosyl-L-homocysteine homocysteinylribohydrolase (EC 3.2.2.9), no gene assigned.
- Phosphate + H+ + 5-Methylthioadenosine <=> Adenine + methylthioribose-1-phosphate in the cytosol. 5'-Methylthioadenosine:orthophosphate (EC 2.4.2.28), no gene assigned.
- methylthioribose-1-phosphate <=> methylthioribulose-1-phosphate in the cytosol. 5-Methylthio-5-deoxy-D-ribose-1-phosphate ketol-isomerase (EC 5.3.1.23), no gene assigned.
- methylthioribulose-1-phosphate => H2O + 2,3-diketo5-methylthio-1-phosphopentane in the cytosol. S-Methyl-5-thio-D-ribulose-1-phosphate hydro-lyase (EC 4.2.1.109), no gene assigned.
- 2,3-diketo5-methylthio-1-phosphopentane <=> H+ + 2-Hydroxy-3-keto-5-methylthiopentenyl-1-phosphate in the cytosol. 2,3-diketo-5-methylthiopentyl-1-phosphate enolase (EC 3.1.3.77), no gene assigned.
- H2O + 2-Hydroxy-3-keto-5-methylthiopentenyl-1-phosphate => Phosphate + H+ + 1,2-dihydroxy-3-keto-5-methylthiopentene in the cytosol. 2-hydroxy-3-keto-5-methylthiopentenyl-1-phosphate phophatase (EC 3.1.3.77), no gene assigned.
- O2 + 1,2-dihydroxy-3-keto-5-methylthiopentene => Formate + H+ + 4-methylthio 2-oxobutyrate in the cytosol. 1,2-dihydroxy-5-(methylthio)pent-1-en-3-one:oxygen oxidoreductase (EC 1.13.11.54), no gene assigned.
- L-Glutamate + 4-methylthio 2-oxobutyrate <=> 2-Oxoglutarate + L-Methionine in the cytosol. 2-keto-4-methylthiobutyrate transamination (EC 2.6.1.5, 2.6.1.57), no gene assigned.
- 2-Oxoglutarate + L-Cysteine <=> L-Glutamate + Mercaptopyruvate in the cytosol. L-Cysteine:2-oxoglutarate aminotransferase (EC 2.6.1.3, 2.6.1.1), no gene assigned.
- 2-Oxoglutarate + L-Cysteate <=> L-Glutamate + 3-Sulfopyruvate in the cytosol. L-Cysteate:2-oxoglutarate aminotransferase (EC 2.6.1.1), no gene assigned.
- L-Glutamate + 3-Sulfinopyruvate => 2-Oxoglutarate + 3-Sulfinoalanine in the cytosol. 3-Sulfino-L-alanine:2-oxoglutarate aminotransferase (EC 2.6.1.1), no gene assigned.
- NADH + H+ + Mercaptopyruvate => NAD + 3-Mercaptolactate in the cytosol. 3-Mercaptolactate:NAD+ oxidoreductase (EC 1.1.1.27), no gene assigned.
- H2O + L-Methionine <=> NH3 + 2-Oxobutyrate + MTTL in the cytosol. L-Methionine methanethiol-lyase (deaminating) (EC 4.4.1.11), no gene assigned.
- S-Adenosyl-L-methionine + DNA cytosine => S-Adenosyl-homocysteine + H+ + DNA 5-methylcytosine in the cytosol. S-Adenosyl-L-methionine:DNA (cytosine-5-)-methyltransferase (EC 2.1.1.37), no gene assigned.
- 5-Methyltetrahydropteroyltri-L-glutamate + Homocysteine => L-Methionine + Tetrahydropteroyltri-L-glutamate in the cytosol. 5-Methyltetrahydropteroyltri-L-glutamate:L-homocysteine (EC 2.1.1.14), no gene assigned.
- H2S + O-Succinyl-L-homoserine => Succinate + H+ + Homocysteine in the cytosol. O-Succinyl-L-homoserine succinate-lyase (adding cysteine) (EC 2.5.1.48, 4.2.99.9, 2.5.1.-), no gene assigned.
- Acetyl-CoA + L-Homoserine => CoA + O-Acetyl-L-homoserine in the cytosol. Acetyl-CoA:L-homoserine O-acetyltransferase (EC 2.3.1.31), no gene assigned.
- H2S2O3 + O-Acetyl-L-homoserine + trdrd => Acetate + Sulfite + Homocysteine + trdox in the cytosol. O-Acetyl-L-homoserine acetate-lyase (adding methanethiol) (EC 2.5.1.49), no gene assigned.
- Succinyl-CoA + L-Homoserine => CoA + O-Succinyl-L-homoserine in the cytosol. Succinyl-CoA:L-homoserine O-succinyltransferase (EC 2.3.1.46), no gene assigned.
- H2O + O-Succinyl-L-homoserine => NH3 + Succinate + H+ + 2-Oxobutyrate in the cytosol. O-Succinyl-L-homoserine succinate-lyase (adding cysteine) (EC 2.5.1.48, 4.2.99.9), no gene assigned.

Subsystem: Cysteine and methionine metabolism